One subsystem of MEint10152 (celawson87/reverseEcology), a genome-scale metabolic model of an organism or community that the file does not name: 4 reactions and 6 genes.
The model file names no subsystems; reactions are grouped by the subsystem or pathway that their identifiers have in BiGG, VMH, KEGG or MetaCyc, so a group may be only a fragment of its pathway.

reaction | equation | compartment | EC | gene rule | PMID
ATP:D-fructose-1-phosphate 6-phosphotransferase | D-fructose-1-phosphate + ATP <=> D-fructose-1,6-bisphosphate + ADP | cytosol | 2.7.1.56 | unknown gene and MEint10152_CDS_2434 | -
D-Fructose 1-phosphate D-glyceraldehyde-3-phosphate-lyase | D-fructose-1-phosphate <=> D-Glyceraldehyde + Glycerone-phosphate | cytosol | 4.1.2.13 | MEint10152_CDS_3355 or MEint10152_CDS_4040 | -
D-Glucitol:NAD+ 2-oxidoreductase | NAD + Sorbitol <=> H+ + NADH + D-Fructose | cytosol | 1.1.1.124, 1.1.1.138, 1.1.1.14 | MEint10152_CDS_3154 or MEint10152_CDS_4065 | -
D-Mannose 6-phosphate 1,6-phosphomutase | D-mannose-6-phosphate <=> D-Mannose1-phosphate | cytosol | 5.4.2.8 | MEint10152_CDS_2440 | -

Genes: MEint10152_CDS_2434, MEint10152_CDS_3355, MEint10152_CDS_4040, MEint10152_CDS_3154, MEint10152_CDS_4065, MEint10152_CDS_2440

Subsystem: Fructose and mannose metabolism